# Lysine degradation - Shewanella sp. LC6
KEGG pathway shen00310
Organism: Shewanella sp. LC6 (Prokaryotes > Bacteria > other Gammaproteobacteria > Alteromonadales)
Projected from a reference pathway through KEGG orthologs, so not all of it need apply to this organism.
Only part of this genome's gene assignments is listed here.
Class: Metabolism > Amino acid metabolism

Reactions
Crotonoyl-CoA => (S)-3-Hydroxybutanoyl-CoA. (S)-3-Hydroxybutanoyl-CoA <=> Crotonoyl-CoA + H2O (R03026, EC 4.2.1.17). Catalysed by 3-hydroxyacyl-CoA dehydrogenase / enoyl-CoA hydratase / 3-hydroxybutyryl-CoA epimerase: fadJ (FJD32_008205); 3-hydroxyacyl-CoA dehydrogenase / enoyl-CoA hydratase / 3-hydroxybutyryl-CoA epimerase / enoyl-CoA isomerase: fadB (FJD32_000070).
(S)-3-Hydroxybutanoyl-CoA <=> Acetoacetyl-CoA. (S)-3-Hydroxybutanoyl-CoA + NAD+ <=> Acetoacetyl-CoA + NADH + H+ (R01975, EC 1.1.1.35). Catalysed by 3-hydroxyacyl-CoA dehydrogenase / enoyl-CoA hydratase / 3-hydroxybutyryl-CoA epimerase: fadJ; 3-hydroxyacyl-CoA dehydrogenase / enoyl-CoA hydratase / 3-hydroxybutyryl-CoA epimerase / enoyl-CoA isomerase: fadB.
[Dihydrolipoyllysine-residue succinyltransferase] S-glutaryldihydrolipoyllysine => Glutaryl-CoA. Glutaryl-CoA + Enzyme N6-(dihydrolipoyl)lysine <=> CoA + [Dihydrolipoyllysine-residue succinyltransferase] S-glutaryldihydrolipoyllysine (R02571, EC 2.3.1.61). Catalysed by 2-oxoglutarate dehydrogenase E2 component (dihydrolipoamide succinyltransferase): odhB (FJD32_013825).
Enzyme N6-(dihydrolipoyl)lysine => Enzyme N6-(lipoyl)lysine. Enzyme N6-(dihydrolipoyl)lysine + NAD+ <=> Enzyme N6-(lipoyl)lysine + NADH + H+ (R07618, EC 1.8.1.4). Catalysed by dihydrolipoyl dehydrogenase: lpdA (FJD32_020880).
